One subsystem of AGORA2 Helicobacter pylori GAM260ASi, a genome-scale metabolic model of Helicobacter pylori GAM260ASi, version 2.01: 12 reactions and 18 genes.
Reactions are grouped by the subsystem they have in other AGORA2 strains.

1. Acetyl Coenzyme A C-Acetyltransferase, EC 2.3.1.9
   2 Acetyl-CoA ⇌ Acetoacetyl-CoA + CoA  (cytoplasm)
   Genes: HMPREF1416_RS03145 or HMPREF1416_RS03145 or WP_025448771.1
   Rhea 21039; KEGG R00238; MetaNetX MNXR95194

2. anthranilate synthase, EC 4.1.3.27
   chorismate + L-glutamine → anthranilate + L-glutamate + H+ + Pyruvate  (cytoplasm)
   Genes: 1159044.3.37_2.peg or 1159044.3.38_1.peg
   MetaNetX MNXR32743

3. anthranilate phosphoribosyltransferase, EC 2.4.2.18
   anthranilate + 5-Phospho-alpha-D-ribose 1-diphosphate → Diphosphate + N-(5-Phospho-D-ribosyl)anthranilate  (cytoplasm)
   Genes: 1159044.3.36_5.peg
   MetaNetX MNXR68365

4. phosphoribosylanthranilate isomerase, EC 5.3.1.24
   N-(5-Phospho-D-ribosyl)anthranilate ⇌ 1-(2-Carboxyphenylamino)-1-deoxy-D-ribulose 5-phosphate  (cytoplasm)
   Genes: 1159044.3.35_9_6.peg
   MetaNetX MNXR4422

5. indole-3-glycerol-phosphate synthase, EC 4.1.1.48
   1-(2-Carboxyphenylamino)-1-deoxy-D-ribulose 5-phosphate + H+ → C-(3-Indolyl)-glycerol 3-phosphate + CO2 + H2O  (cytoplasm)
   Genes: 1159044.3.35_9_6.peg
   MetaNetX MNXR3091

6. tryptophan synthase (indoleglycerol phosphate), EC 4.2.1.20
   C-(3-Indolyl)-glycerol 3-phosphate + L-serine → Glyceraldehyde 3-phosphate + H2O + L-tryptophan  (cytoplasm)
   Genes: 1159044.3.33_10.peg or 1159044.3.34_11.peg
   MetaNetX MNXR7565

7. (1S,2R)-1-C-(indol-3-yl)glycerol 3-phosphate, EC 4.2.1.20
   C-(3-Indolyl)-glycerol 3-phosphate ⇌ Glyceraldehyde 3-phosphate + Indole  (cytoplasm)
   Genes: (HMPREF1416_RS02545 and HMPREF1416_RS02550) or HMPREF1416_RS09620
   MetaNetX MNXR9546

8. tryptophan synthase (indole), EC 4.2.1.122, 4.2.1.20
   Indole + L-serine → H2O + L-tryptophan  (cytoplasm)
   Genes: (HMPREF1416_RS02545 and HMPREF1416_RS02550) or HMPREF1416_RS09620

9. anthranilate synthase 2, EC 4.1.3.27
   chorismate + Ammonium → anthranilate + H2O + H+ + Pyruvate  (cytoplasm)
   Genes: HMPREF1416_RS02565 and HMPREF1416_RS02570
   MetaNetX MNXR81688

10. 5-(2-Formylethyl)-4,6-dihydroxypicolinate: NADP+ Oxidoreductase
   5-(beta-Formylethyl)-4,6-dihydroxypicolinate + H2O + NADP+ ⇌ 5-(beta-Carboxyethyl)-4,6-dihydroxypicolinate + 2 H+ + NADPH  (cytoplasm)
   Genes: HMPREF1416_RS06500 or WP_001952364.1

11. 5-(2-Formylethyl)-4,6-dihydroxypicolinate: NAD+ Oxidoreductase
   5-(beta-Formylethyl)-4,6-dihydroxypicolinate + H2O + NAD+ ⇌ 5-(beta-Carboxyethyl)-4,6-dihydroxypicolinate + 2 H+ + NADH  (cytoplasm)
   Genes: WP_001952364.1 or HMPREF1416_RS06500

12. Catalase, EC 1.11.1.6
   2 3-hydroxyanthranilate + 4 O2 → Cinnavalininate + 2 Hydrogen peroxide + 4 H+ + 2 superoxide  (cytoplasm)
   Genes: HMPREF1416_RS07915 or WP_001952565.1 or HMPREF1416_RS07160
   KEGG R02670

Subsystem: Tryptophan metabolism